One subsystem of 290054.0 (lanl/friendlyNets), a genome-scale metabolic model of Eubacterium coprostanoligenes: 6 reactions and 6 genes.
The model file names no subsystems; reactions are grouped by the subsystem or pathway that their identifiers have in BiGG, VMH, KEGG or MetaCyc, so a group may be only a fragment of its pathway.

reaction | equation | compartment | EC | gene rule | PMID
dTTP:alpha-D-glucose-1-phosphate thymidylyltransferase | Glucose-1-phosphate + TTP => PPi + dTDPglucose | cytosol | 2.7.7.24 | MCI6253465.1 | -
dTDPglucose 4,6-hydro-lyase | dTDPglucose => H2O + dTDP-4-oxo-6-deoxy-D-glucose | cytosol | 4.2.1.46 | MCI6253466.1 | -
dTDP-4-dehydro-6-deoxy-D-glucose 3,5-epimerase | dTDP-4-oxo-6-deoxy-D-glucose <=> dTDP-4-oxo-L-rhamnose | cytosol | 5.1.3.13 | MCI6253468.1 | -
dTDP-6-deoxy-L-mannose:NADP+ 4-oxidoreductase | dTDP-rhamnose + NADP <=> NADPH + H+ + dTDP-4-oxo-L-rhamnose | cytosol | 1.1.1.133 | MCI6253467.1 | -
1D-myo-Inositol 3-phosphate phosphohydrolase | Inositol 3-phosphate + H2O => Phosphate + L-Inositol | cytosol | 3.1.3.25 | MCI6253189.1 | -
myo-Inositol:NAD+ 2-oxidoreductase | NAD + L-Inositol <=> 2-Inosose + NADH + H+ | cytosol | 1.1.1.18 | MCI6253859.1 | -

Subsystem: Streptomycin biosynthesis